filtered-Reactions.tbl (DriesClose/Validation-PaRMMoSaHN): guanosine nucleotides degradation II
Organism: an organism or community that the file does not name
15 reactions and 2 genes.

1. Adenosine 5'-monophosphate phosphohydrolase (rxn00132_c0), EC 3.1.3.5
   H2O + AMP => Phosphate + Adenosine  (cytosol)
   Genes: MAHDIM_06510 or MAHDIM_08245

2. Cytidine-5'-monophosphate phosphohydrolase (rxn00363_c0), EC 3.1.3.5
   H2O + CMP => Phosphate + Cytidine  (cytosol)
   Genes: MAHDIM_06510 or MAHDIM_08245

3. Uridine 5'-monophosphate phosphohydrolase (rxn00708_c0), EC 3.1.3.5
   H2O + UMP => Phosphate + Uridine  (cytosol)
   Genes: MAHDIM_06510 or MAHDIM_08245

4. Inosine 5'-monophosphate phosphohydrolase (rxn00831_c0), EC 3.1.3.5
   H2O + IMP => Phosphate + Inosine  (cytosol)
   Genes: MAHDIM_06510 or MAHDIM_08245

5. Guanosine 5'-monophosphate phosphohydrolase (rxn00913_c0), EC 3.1.3.5
   H2O + GMP => Phosphate + Guanosine  (cytosol)
   Genes: MAHDIM_06510 or MAHDIM_08245

6. Thymidylate 5'-phosphohydrolase (rxn01145_c0), EC 3.1.3.5
   H2O + dTMP => Phosphate + Thymidine  (cytosol)
   Genes: MAHDIM_06510 or MAHDIM_08245

7. 2'-Deoxycytidine 5'-monophosphate phosphohydrolase (rxn01218_c0), EC 3.1.3.5
   H2O + dCMP => Phosphate + Deoxycytidine  (cytosol)
   Genes: MAHDIM_06510 or MAHDIM_08245

8. 2'-Deoxyguanosine 5'-monophosphate phosphohydrolase (rxn01445_c0), EC 3.1.3.5
   H2O + dGMP => Phosphate + Deoxyguanosine  (cytosol)
   Genes: MAHDIM_06510 or MAHDIM_08245

9. 2'-Deoxyadenosine 5'-monophosphate phosphohydrolase (rxn01507_c0), EC 3.1.3.5
   H2O + dAMP => Phosphate + Deoxyadenosine  (cytosol)
   Genes: MAHDIM_06510 or MAHDIM_08245

10. 2'-Deoxyuridine 5'-monophosphate phosphohydrolase (rxn01521_c0), EC 3.1.3.5
   H2O + dUMP => Phosphate + Deoxyuridine  (cytosol)
   Genes: MAHDIM_06510 or MAHDIM_08245

11. Nicotinamide ribonucleotide phosphohydrolase (rxn01670_c0), EC 3.1.3.5
   H2O + Nicotinamide ribonucleotide => Phosphate + N-Ribosylnicotinamide  (cytosol)
   Genes: MAHDIM_06510 or MAHDIM_08245

12. Xanthosine 5'-phosphate phosphohydrolase (rxn01961_c0), EC 3.1.3.5
   H2O + XMP => Phosphate + Xanthosine  (cytosol)
   Genes: MAHDIM_06510 or MAHDIM_08245

13. Nicotinate D-ribonucleotide phosphohydrolase (rxn02400_c0), EC 3.1.3.5
   H2O + Nicotinate ribonucleotide => Phosphate + Nicotinate D-ribonucleoside  (cytosol)
   Genes: MAHDIM_06510 or MAHDIM_08245

14. 5'-ribonucleotide phosphohydrolase (rxn05050_c0), EC 3.1.3.5
   H2O + 5'-Ribonucleotide => Phosphate + H+ + Ribonucleoside  (cytosol)
   Genes: MAHDIM_06510 or MAHDIM_08245

15. 5'-nucleotidase (dIMP) (rxn09010_c0), EC 3.1.3.5
   H2O + dIMP => Phosphate + Deoxyinosine  (cytosol)
   Genes: MAHDIM_06510 or MAHDIM_08245

Genes: MAHDIM_06510, MAHDIM_08245